Gut microbiome atlas model msp_0182: C5-Branched dibasic acid metabolism
Organism: Firmicutes bacterium CAG:424 (metagenomic species pangenome msp_0182)
3 reactions.
The model file names no subsystems; reactions are grouped by the subsystem or pathway that their identifiers have in BiGG, VMH, KEGG or MetaCyc, so a group may be only a fragment of its pathway.

1. L-threo-3-Methylaspartate carboxy-aminomethylmutase (rxn00195), EC 5.4.99.1
   L-threo-3-Methylaspartate ⇌ L-Glutamate  (cytosol)

2. cis-Aconitate carboxy-lyase (rxn01605), EC 4.1.1.6
   H+ + cis-Aconitate → CO2 + Itaconate  (cytosol)

3. L-threo-3-Methylaspartate ammonia-lyase (rxn02625), EC 4.3.1.2
   L-threo-3-Methylaspartate ⇌ NH3 + Mesaconate  (cytosol)